AGORA2 Escherichia coli P0304777 9: Histidine metabolism
Organism: Escherichia coli P0304777 9
12 reactions and 9 genes.

reaction | equation | compartment | EC | gene rule | PMID
ATPPRT: ATP phosphoribosyltransferase | ATP + 5-Phospho-alpha-D-ribose 1-diphosphate -> Diphosphate + 1-(5-Phosphoribosyl)-ATP | cytosol | 2.4.2.17 | 1116170.3.2167_1.peg | -
PRATPP: phosphoribosyl-ATP pyrophosphatase | Water + 1-(5-Phosphoribosyl)-ATP -> proton + Diphosphate + 1-(5-Phosphoribosyl)-AMP | cytosol | 3.6.1.31 | 1116170.3.2174_5_4.peg | -
PRAMPC: phosphoribosyl-AMP cyclohydrolase | Water + 1-(5-Phosphoribosyl)-AMP -> 1-(5-Phosphoribosyl)-5-[(5-phosphoribosylamino)methylideneamino]imidazole-4-carboxamide | cytosol | 3.5.4.19 | 1116170.3.2174_5_4.peg | -
PRMICI: 1-(5-phosphoribosyl)-5-[(5-phosphoribosylamino)methylideneamino)imidazole-4-carboxamide isomerase | 1-(5-Phosphoribosyl)-5-[(5-phosphoribosylamino)methylideneamino]imidazole-4-carboxamide <-> 5-[(5-phospho-1-deoxyribulos-1-ylamino)methylideneamino]-1-(5-phosphoribosyl)imidazole-4-carboxamide | cytosol | 5.3.1.16 | 1116170.3.2172_6.peg | -
IG3PS: Imidazole-glycerol-3-phosphate synthase | L-glutamine + 5-[(5-phospho-1-deoxyribulos-1-ylamino)methylideneamino]-1-(5-phosphoribosyl)imidazole-4-carboxamide -> 5-Amino-1-(5-Phospho-D-ribosyl)imidazole-4-carboxamide + D-erythro-1-(Imidazol-4-yl)glycerol 3-phosphate + L-glutamate + proton | cytosol | 2.4.2.- | 1116170.3.2171_7.peg | -
IGPDH: imidazoleglycerol-phosphate dehydratase | D-erythro-1-(Imidazol-4-yl)glycerol 3-phosphate -> Water + 3-(Imidazol-4-yl)-2-oxopropyl phosphate | cytosol | 4.2.1.19 | 1116170.3.2170_11_8.peg | -
HSTPTr: Histidinol-phosphate aminotransferase (EC 2.6.1.9) | 2-Oxoglutarate + L-Histidinol phosphate <-> L-glutamate + 3-(Imidazol-4-yl)-2-oxopropyl phosphate | cytosol | 2.6.1.9 | 1116170.3.2169_9.peg | -
HISTP: histidinol-phosphatase | Water + L-Histidinol phosphate -> L-Histidinol + hydrogenphosphate | cytosol | 3.1.3.15 | 1116170.3.2170_11_8.peg | -
HISTD: histidinol dehydrogenase | Water + L-Histidinol + 2 Nicotinamide adenine dinucleotide -> 3 proton + L-histidine + 2 Nicotinamide adenine dinucleotide - reduced | cytosol | 1.1.1.23 | 1116170.3.2168_15.peg | -
HISTDOX: L-histidinol:NAD+ oxidoreductase | L-Histidinol + Nicotinamide adenine dinucleotide <-> proton + L-Histidinal + Nicotinamide adenine dinucleotide - reduced | cytosol | - | ECP03047779_RS11080 | -
HISTLOX: L-histidinal:NAD+ oxidoreductase | Water + L-Histidinal + Nicotinamide adenine dinucleotide -> 2 proton + L-histidine + Nicotinamide adenine dinucleotide - reduced | cytosol | - | ECP03047779_RS11080 | -
INHINDH: iad[c] amidohydrolase | Water + Indole-3-acetamide -> indole-3-acetate + Ammonium | cytosol | 3.5.1.4 | ECP03047779_RS01145 | -